AGORA2 Pseudomonas putida ND6: Ubiquinone and other terpenoid-quinone biosynthesis
Organism: Pseudomonas putida ND6
21 reactions and 9 genes.
Reactions are grouped by the subsystem they have in other AGORA2 strains.

1. oxidoreductase (2OMMBOX), EC 1.14.13.-
   2-Octaprenyl-3-methyl-6-methoxy-1,4-benzoquinone + NADPH + O2 → H2O + NADP+ + 2-Octaprenyl-3-methyl-5-hydroxy-6-methoxy-1,4-benzoquinone  (cytoplasm)
   Genes: 231023.4.2194_16.peg

2. 3-demethylubiquinone-9 3-o-methyltransferase (DMQMT2), EC 2.1.1.64
   S-Adenosyl-L-methionine + 2-Octaprenyl-3-methyl-5-hydroxy-6-methoxy-1,4-benzoquinone ⇌ S-Adenosyl-L-homocysteine + Ubiquinone-8  (cytoplasm)
   Genes: 231023.4.1073_11.peg or 231023.4.1073_11.peg or 231023.4.2978_10.peg

3. S-adenosylmethione:2-demthylmenaquinone methyltransferase (menaquinone 8) (AMMQT8r)
   2-Demethylmenaquinone 8 + S-Adenosyl-L-methionine ⇌ S-Adenosyl-L-homocysteine + H+ + Menaquinone 8  (cytoplasm)
   Genes: 231023.4.1989.peg

4. Chorismate pyruvate lyase (CHRPL), EC 4.1.3.40
   chorismate → 4-hydroxybenzoate + Pyruvate  (cytoplasm)
   Genes: 231023.4.2347_1.peg

5. Hydroxybenzoate octaprenyltransferase (HBZOPT), EC 2.5.1.39
   4-hydroxybenzoate + all-trans-Octaprenyl diphosphate → 3-Octaprenyl-4-hydroxybenzoate + Diphosphate  (cytoplasm)
   Genes: 231023.4.2348_4.peg

6. Octaprenyl-hydroxybenzoate decarboxylase (OPHBDC), EC 4.1.1.-
   3-Octaprenyl-4-hydroxybenzoate + H+ → 2-Octaprenylphenol + CO2  (cytoplasm)
   Genes: YSA_RS12040 or YSA_RS16005

7. R04987 (NOPHMO), EC 1.14.13.-
   2-Octaprenylphenol + H+ + NADPH + O2 → 2-Octaprenyl-6-hydroxyphenol + H2O + NADP+  (cytoplasm)
   Genes: 231023.4.2194_16.peg

8. 2-octaprenyl-6-hydroxyphenol methylase (OHPHM), EC 2.1.1.222, 2.1.1.64
   2-Octaprenyl-6-hydroxyphenol + S-Adenosyl-L-methionine → 2-Octaprenyl-6-methoxyphenol + S-Adenosyl-L-homocysteine + H+  (cytoplasm)
   Genes: 231023.4.1073_11.peg or 231023.4.1073_11.peg or 231023.4.2978_10.peg

9. 2-octaprenyl-6-methoxyphenol hydroxylase (2OMPHH), EC 1.14.13.-
   2-Octaprenyl-6-methoxyphenol + O2 → 2-Octaprenyl-6-methoxy-1,4-benzoquinone + H2O  (cytoplasm)
   Genes: 231023.4.2196.peg

10. 2-octaprenyl-6-methoxyphenol hydroxylase (anaerobic) (OMPHHX3), EC 1.14.13.-
   2-Octaprenyl-6-methoxyphenol + 2 ATP + 3 H2O + NAD+ → 2-Octaprenyl-6-methoxy-1,4-benzoquinol + 2 ADP + 3 H+ + NADH + 2 phosphate  (cytoplasm)

11. 2-Octaprenyl-6-methoxy-benzoquinol methylase (OMBZLM), EC 2.1.1.201
   2-Octaprenyl-6-methoxy-1,4-benzoquinol + S-Adenosyl-L-methionine → 2-Octaprenyl-3-methyl-6-methoxy- 1,4-benzoquinol + S-Adenosyl-L-homocysteine + H+  (cytoplasm)

12. 2-Octaprenyl-3-methyl-6-methoxy-1,4-benzoquinol hydroxylase (anaerobic) (OMMBLHX3), EC 1.14.13.-
   2-Octaprenyl-3-methyl-6-methoxy- 1,4-benzoquinol + 2 ATP + 3 H2O + NAD+ → 2-Octaprenyl-3-methyl-5-hydroxy-6-methoxy-1,4-benzoquinol + 2 ADP + 3 H+ + NADH + 2 phosphate  (cytoplasm)

13. 3-Dimethylubiquinonol 3-methyltransferase (DMQMT), EC 2.1.1.64
   2-Octaprenyl-3-methyl-5-hydroxy-6-methoxy-1,4-benzoquinol + S-Adenosyl-L-methionine → S-Adenosyl-L-homocysteine + H+ + Ubiquinol-8  (cytoplasm)

14. 2-Octaprenylphenol hydroxylase (anaerobic) (OPHHX3)
   2-Octaprenylphenol + 2 ATP + 3 H2O + NAD+ → 2-Octaprenyl-6-hydroxyphenol + 2 ADP + 3 H+ + NADH + 2 phosphate  (cytoplasm)

15. 2 succinyl 6 hydroxy 2 4 cyclohexadiene 1 carboxylate synthase (2S6HCC), EC 4.2.99.20, 2.2.1.9
   2-Oxoglutarate + H+ + Isochorismate ⇌ 2-Succinyl-6-hydroxy-2,4-cyclohexadiene-1-carboxylate + CO2 + Pyruvate  (cytoplasm)

16. O-succinylbenzoate-CoA synthase (SUCBZS), EC 4.2.1.-
   2-Succinyl-6-hydroxy-2,4-cyclohexadiene-1-carboxylate → H2O + o-Succinylbenzoate  (cytoplasm)

17. o-succinylbenzoate-CoA ligase (SUCBZL), EC 6.2.1.26
   ATP + CoA + o-Succinylbenzoate → AMP + Diphosphate + O-Succinylbenzoyl-CoA  (cytoplasm)

18. naphthoate synthase (NPHS), EC 4.1.3.36
   O-Succinylbenzoyl-CoA → CoA + 1,4-Dihydroxy-2-naphthoate  (cytoplasm)

19. 1,4-dihydroxy-2-naphthoate octaprenyltransferase (DHNAOT4), EC 2.5.1.74
   1,4-Dihydroxy-2-naphthoate + H+ + all-trans-Octaprenyl diphosphate → 2-Demethylmenaquinol 8 + CO2 + Diphosphate  (cytoplasm)

20. S-adenosylmethione:2-demthylmenaquinole methyltransferase (menaquinone 8) (AMMQLT8), EC 2.1.1.163
   2-Demethylmenaquinol 8 + S-Adenosyl-L-methionine → S-Adenosyl-L-homocysteine + H+ + Menaquinol 8  (cytoplasm)

21. isochorismate synthase (ICHORS), EC 5.4.99.6
   chorismate ⇌ Isochorismate  (cytoplasm)